BR_RA_Cellulose (itsamit/BovineGut): Peptidoglycan biosynthesis
Organism: an organism or community that the file does not name
14 reactions and 12 genes.
The model file names no subsystems; reactions are grouped by the subsystem or pathway that their identifiers have in BiGG, VMH, KEGG or MetaCyc, so a group may be only a fragment of its pathway.

reaction | equation | compartment | EC | gene rule | PMID
rxn02009_c0br: UDP N acetylmuramoyl L alanyl D glutamate L lysine gamma ligase ADP forming | L-Lysine + UDP-N-acetylmuramoyl-L-alanyl-D-glutamate + ATP ⇌ UDP-N-acetylmuramoyl-L-alanyl-D-glutamyl-L-lysine + ADP + Phosphate + H+ | c0br | 6.3.2.7 | fig|6666666.1104739.peg.976 | -
rxn03901_c0br: Undecaprenyl-diphosphate phosphohydrolase | H2O + Bactoprenyl diphosphate → Phosphate + 2 H+ + Undecaprenylphosphate | c0br | 3.6.1.27 | fig|6666666.1104739.peg.400 | -
rxn03903_c0br: UDPMurAcoyl L Ala D gamma Glu L Lys D Ala D Ala undecaprenyl phosphate phospho N acetylmuramoyl pentapeptide transferase | Undecaprenylphosphate + UDPMurAc(oyl-L-Ala-D-gamma-Glu-L-Lys-D-Ala-D-Ala) ⇌ MurAc(oyl-L-Ala-D-gamma-Glu-L-Lys-D-Ala-D-Ala)-diphospho- undecaprenol + UMP | c0br | 2.7.8.13 | fig|6666666.1104739.peg.577 | -
rxn03904_c0br: UDP N acetylmuramoyl L alanyl gamma D glutamyl meso 2 6 diaminopimeloyl D alanyl D alanine undecaprenyl phosphate phospho N acetylmuramoyl pentapeptide transferase | UDP-N-acetylmuramoyl-L-alanyl-D-glutamyl-6-carboxy-L-lysyl-D-alanyl- D-alanine + Undecaprenylphosphate ⇌ UMP + Undecaprenyl-diphospho-N-acetylmuramoyl-L-alanyl-D-glutamyl-meso-2-6-diaminopimeloyl-D-alanyl-D-alanine | c0br | 2.7.8.13 | fig|6666666.1104739.peg.577 | -
rxn03408_c0br: UDP N acetyl D glucosamine undecaprenyl diphospho N acetylmuramoyl L alanyl gamma D glutamyl meso 2 6 diaminopimeloyl D alanyl D alanine 4 beta N acetylglucosaminlytransferase | UDP-N-acetylglucosamine + Undecaprenyl-diphospho-N-acetylmuramoyl-L-alanyl-D-glutamyl-meso-2-6-diaminopimeloyl-D-alanyl-D-alanine ⇌ UDP + Undecaprenyl-diphospho-N-acetylmuramoyl--N-acetylglucosamine-L-ala-D-glu-meso-2-6-diaminopimeloyl-D-ala-D-ala | c0br | 2.4.1.227 | fig|6666666.1104739.peg.574 | -
rxn03933_c0br: UDP N acetyl D glucosamine N acetyl alpha D muramyloyl L Ala gamma D Glu L Lys D Ala D Ala diphosphoundecaprenol 4 beta N acetylglucosaminlytransferase | UDP-N-acetylglucosamine + MurAc(oyl-L-Ala-D-gamma-Glu-L-Lys-D-Ala-D-Ala)-diphospho- undecaprenol ⇌ UDP + Undecaprenyl-diphospho-N-acetylmuramoyl-(N-acetylglucosamine)-L-alanyl-gamma-D-glutamyl-L-lysyl-D-alanyl-D-alanine | c0br | 2.4.1.227 | fig|6666666.1104739.peg.574 | -
rxn03407_c0br: Undecaprenyl diphospho N acetylmuramoyl N acetylglucosamine L alanyl gamma D glutamyl L lysyl D alanyl D alanine ammonia ligase ADP forming | Undecaprenyl-diphospho-N-acetylmuramoyl-(N-acetylglucosamine)-L-alanyl-gamma-D-glutamyl-L-lysyl-D-alanyl-D-alanine + ATP + NH3 → Undecaprenyl-diphospho-N-acetylmuramoyl-(N-acetylglucosamine)-L-alanyl-D-isoglutaminyl-L-lysyl-D-alanyl-D-alanine + ADP + Phosphate + H+ | c0br | 6.3.5.- | fig|6666666.1104739.peg.606 or fig|6666666.1104739.peg.1521 | -
rxn02009_c0ra: UDP N acetylmuramoyl L alanyl D glutamate L lysine gamma ligase ADP forming | UDP-N-acetylmuramoyl-L-alanyl-D-glutamate + ATP + L-Lysine ⇌ UDP-N-acetylmuramoyl-L-alanyl-D-glutamyl-L-lysine + ADP + Phosphate + H+ | c0ra | 6.3.2.7 | fig|6666666.1104744.peg.2116 | -
rxn03901_c0ra: Undecaprenyl-diphosphate phosphohydrolase | H2O + Bactoprenyl diphosphate → Phosphate + 2 H+ + Undecaprenylphosphate | c0ra | 3.6.1.27 | fig|6666666.1104744.peg.1920 | -
rxn03903_c0ra: UDPMurAcoyl L Ala D gamma Glu L Lys D Ala D Ala undecaprenyl phosphate phospho N acetylmuramoyl pentapeptide transferase | Undecaprenylphosphate + UDPMurAc(oyl-L-Ala-D-gamma-Glu-L-Lys-D-Ala-D-Ala) ⇌ MurAc(oyl-L-Ala-D-gamma-Glu-L-Lys-D-Ala-D-Ala)-diphospho- undecaprenol + UMP | c0ra | 2.7.8.13 | fig|6666666.1104744.peg.3300 or fig|6666666.1104744.peg.362 | -
rxn03904_c0ra: UDP N acetylmuramoyl L alanyl gamma D glutamyl meso 2 6 diaminopimeloyl D alanyl D alanine undecaprenyl phosphate phospho N acetylmuramoyl pentapeptide transferase | UDP-N-acetylmuramoyl-L-alanyl-D-glutamyl-6-carboxy-L-lysyl-D-alanyl- D-alanine + Undecaprenylphosphate ⇌ UMP + Undecaprenyl-diphospho-N-acetylmuramoyl-L-alanyl-D-glutamyl-meso-2-6-diaminopimeloyl-D-alanyl-D-alanine | c0ra | 2.7.8.13 | fig|6666666.1104744.peg.362 or fig|6666666.1104744.peg.3300 | -
rxn03408_c0ra: UDP N acetyl D glucosamine undecaprenyl diphospho N acetylmuramoyl L alanyl gamma D glutamyl meso 2 6 diaminopimeloyl D alanyl D alanine 4 beta N acetylglucosaminlytransferase | UDP-N-acetylglucosamine + Undecaprenyl-diphospho-N-acetylmuramoyl-L-alanyl-D-glutamyl-meso-2-6-diaminopimeloyl-D-alanyl-D-alanine ⇌ UDP + Undecaprenyl-diphospho-N-acetylmuramoyl--N-acetylglucosamine-L-ala-D-glu-meso-2-6-diaminopimeloyl-D-ala-D-ala | c0ra | 2.4.1.227 | fig|6666666.1104744.peg.3302 | -
rxn03933_c0ra: UDP N acetyl D glucosamine N acetyl alpha D muramyloyl L Ala gamma D Glu L Lys D Ala D Ala diphosphoundecaprenol 4 beta N acetylglucosaminlytransferase | UDP-N-acetylglucosamine + MurAc(oyl-L-Ala-D-gamma-Glu-L-Lys-D-Ala-D-Ala)-diphospho- undecaprenol ⇌ UDP + Undecaprenyl-diphospho-N-acetylmuramoyl-(N-acetylglucosamine)-L-alanyl-gamma-D-glutamyl-L-lysyl-D-alanyl-D-alanine | c0ra | 2.4.1.227 | fig|6666666.1104744.peg.3302 | -
rxn03407_c0ra: Undecaprenyl diphospho N acetylmuramoyl N acetylglucosamine L alanyl gamma D glutamyl L lysyl D alanyl D alanine ammonia ligase ADP forming | Undecaprenyl-diphospho-N-acetylmuramoyl-(N-acetylglucosamine)-L-alanyl-gamma-D-glutamyl-L-lysyl-D-alanyl-D-alanine + ATP + NH3 → Undecaprenyl-diphospho-N-acetylmuramoyl-(N-acetylglucosamine)-L-alanyl-D-isoglutaminyl-L-lysyl-D-alanyl-D-alanine + ADP + Phosphate + H+ | c0ra | 6.3.5.- | fig|6666666.1104744.peg.2829 | -